One subsystem of Lactobacillus parabuchneri strain FAM23279 (Tjmoutinho/Lactobacillus), a genome-scale metabolic model of Lentilactobacillus parabuchneri: 9 reactions and 9 genes.
The model file names no subsystems; reactions are grouped by the subsystem or pathway that their identifiers have in BiGG, VMH, KEGG or MetaCyc, so a group may be only a fragment of its pathway.

- 2-Oxoglutarate + L-Tyrosine <=> L-Glutamate + p-hydroxyphenylpyruvate in the cytosol. L-Tyrosine:2-oxoglutarate aminotransferase (EC 2.6.1.1, 2.6.1.5, 2.6.1.57), encoded by (152331_._31_._peg_._1356 or 152331_._31_._peg_._2187 or 152331_._31_._peg_._324 or 152331_._31_._peg_._624 or 152331_._31_._peg_._798) or 152331_._31_._peg_._678 or 152331_._31_._peg_._235.
- ATP + CoA + Succinylbenzoate => PPi + AMP + H+ + Succinylbenzoyl-CoA in the cytosol. O-Succinylbenzoate:CoA ligase (AMP-forming) (EC 6.2.1.26), encoded by 152331_._31_._peg_._641.
- H+ + Succinylbenzoyl-CoA => H2O + 1,4-Dihydroxy-2-naphthoyl-CoA in the cytosol. 4-(2-carboxyphenyl)-4-oxobutanoyl-CoA dehydratase (cyclizing) (EC 4.1.3.36), encoded by 152331_._31_._peg_._642.
- 4-Hydroxybenzoate + Farnesylfarnesylgeraniol => PPi + H+ + 3-Octaprenyl-4-hydroxybenzoate in the cytosol. all-trans-octaprenyl-diphosphate:4-hydroxybenzoate 3-octaprenyltransferase (EC 2.5.1.-, 2.5.1.39), no gene assigned.
- H+ + 3-Octaprenyl-4-hydroxybenzoate => CO2 + 2-Octaprenylphenol in the cytosol. 3-octaprenyl-4-hydroxybenzoate carboxy-lyase (EC 4.1.1.-), no gene assigned.
- S-Adenosyl-L-methionine + 2-Octaprenyl-6-hydroxyphenol => S-Adenosyl-homocysteine + H+ + 2-Octaprenyl-6-methoxyphenol in the cytosol. S-adenosyl-L-methionine:3-(all-trans-octaprenyl)benzene-1,2-diol 2-O-methyltransferase (EC 2.1.1.222), no gene assigned.
- S-Adenosyl-L-methionine + 2-Octaprenyl-6-methoxy-1,4-benzoquinone => S-Adenosyl-homocysteine + H+ + 2-Octaprenyl-3-methyl-6-methoxy-1,4-benzoquinone in the cytosol. rxn03397_c (EC 2.1.1.201), no gene assigned.
- NADPH + O2 + H+ + 2-Octaprenyl-3-methyl-6-methoxy-1,4-benzoquinone => H2O + NADP + 2-Octaprenyl-3-methyl-5-hydroxy-6-methoxy-1,4-benzoquinone in the cytosol. 2-Octaprenyl-3-methyl-6-methoxy-1,4-benzoquinone ,NADPH2:oxygen oxidoreductase (EC 1.14.13.-), no gene assigned.
- S-Adenosyl-L-methionine + 2-Octaprenyl-3-methyl-5-hydroxy-6-methoxy-1,4-benzoquinone => S-Adenosyl-homocysteine + H+ + Ubiquinone-8 in the cytosol. 3-demethylubiquinone-9 3-o-methyltransferase (EC 2.1.1.64), no gene assigned.

Subsystem: Ubiquinone and other terpenoid-quinone biosynthesis